Cyanoamino acid metabolism in Synechococcus sp. (strain WH8102)
Subsystem of Path2Models BMID000000142026, a genome-scale metabolic model of Synechococcus sp. (strain WH8102). It holds 10 reactions and 7 genes.
The model assigns no subsystems; reactions are grouped by the KEGG pathway of their KEGG reaction, so a group may be only a fragment of its pathway. Arrows are two-way because the pipeline did not curate directions.

1. 5,10-Methylenetetrahydrofolate:glycine hydroxymethyltransferase, EC 2.1.2.1
   (6R)-5,10-methylenetetrahydrofolate + H2O + glycine <=> L-serine + (6S)-5,6,7,8-tetrahydrofolate  (intracellular)
   Genes: SYNW0259 or SYNW2425

2. (5-Glutamyl)-peptide:amino-acid 5-glutamyltransferase, EC 2.3.2.2
   H2O + gamma-Glutamyl-beta-cyanoalanine <=> H(+) + 3-cyano-L-alaninate + L-glutamate  (intracellular)
   Genes: SYNW1394

3. gamma-Glutamyl-beta-aminopropiononitrile amidohydrolase, EC 2.3.2.2
   H2O + gamma-glutamyl-beta-aminopropiononitrile <=> β-aminopropionitrile + L-glutamate  (intracellular)
   Genes: SYNW1394

4. RXN-5341.c, EC 3.2.1.21
   H2O + linamarin <=> beta-D-glucose + 2-hydroxy-2-methylpropanenitrile  (intracellular)
   Genes: SYNW2208

5. RXN-9674.c, EC 3.2.1.21
   beta-D-glucose + (2R)-2-hydroxy-2-methylbutanenitrile <=> lotaustralin + H2O  (intracellular)
   Genes: SYNW2208

6. RXN-9588.c, EC 3.2.1.-, 3.2.1.21
   H2O + dhurrin <=> beta-D-glucose + (S)-4-hydroxymandelonitrile  (intracellular)
   Genes: SYNW2208

7. amygdalin beta-glucosidase, EC 3.2.1.117, 3.2.1.21
   H2O + (R)-amygdalin <=> (R)-prunasin + D-glucopyranose  (intracellular)
   Genes: SYNW2208

8. (R)-Prunasin beta-D-glucohydrolase, EC 3.2.1.118, 3.2.1.21
   H2O + (R)-prunasin <=> mandelonitrile + D-glucopyranose  (intracellular)
   Genes: SYNW2208

9. L-Asparagine amidohydrolase, EC 3.5.1.1, 3.5.1.38, 3.5.5.4
   NH4(+) + L-aspartate(1-) <=> L-asparagine zwitterion + H2O  (intracellular)
   Genes: SYNW0834 or SYNW2317 or SYNW2453

10. L-aspartate:ammonia ligase (AMP-forming), EC 6.3.1.1, 6.3.5.4
   H(+) + diphosphate(3-) + AMP + L-asparagine zwitterion <=> NH4(+) + ATP + L-aspartate(1-)  (intracellular)
   Genes: SYNW0834 or SYNW2317 or SYNW2453